# Metabolic pathways - Tsuneonella flava (part 7 of 7)
KEGG pathway tfv01100
Organism: Tsuneonella flava (Prokaryotes > Bacteria > Alphaproteobacteria > Tsuneonella)
Projected from a reference pathway through KEGG orthologs, so not all of it need apply to this organism.

[Further reactions]
Naringenin 7-O-beta-D-glucoside <=> Naringin. Naringin + H2O <=> Naringenin 7-O-beta-D-glucoside + beta-L-Rhamnose (R13064, EC 3.2.1.40). Catalysed by alpha-L-rhamnosidase: IDJ81_03395.
Naringenin <=> Naringenin 7-O-beta-D-glucoside. Naringenin 7-O-beta-D-glucoside + H2O <=> Naringenin + beta-D-Glucose (R13081, EC 3.2.1.21). Catalysed by beta-glucosidase: bglX, IDJ81_14505.
(S)-4-Hydroxymandelonitrile <=> Dhurrin. Dhurrin + H2O <=> (S)-4-Hydroxymandelonitrile + beta-D-Glucose (R10035, EC 3.2.1.21). Catalysed by beta-glucosidase: bglX, IDJ81_14505.
3-Dehydrosphinganine <=> Oxidized ceramide. 3-Dehydrosphinganine + Acyl-CoA <=> Oxidized ceramide + CoA (R13552, EC 2.3.1.-). Catalysed by bacterial ceramide synthase: IDJ81_13810.
S-(Hydroxymethyl)glutathione <=> S-Formylglutathione. S-(Hydroxymethyl)glutathione + NAD+ <=> S-Formylglutathione + NADH + H+ (R06983, EC 1.1.1.284). Catalysed by S-(hydroxymethyl)glutathione dehydrogenase / alcohol dehydrogenase: IDJ81_01315, IDJ81_09565.
S-Formylglutathione <=> Formate. S-Formylglutathione + H2O <=> Formate + Glutathione (R00527, EC 3.1.2.12). Catalysed by S-formylglutathione hydrolase: fghA (IDJ81_01330).
5-Oxoproline <=> L-Glutamate. ATP + 5-Oxoproline + 2 H2O <=> ADP + Orthophosphate + L-Glutamate (R00251, EC 3.5.2.9). Catalysed by 5-oxoprolinase (ATP-hydrolysing): IDJ81_01120.
Propanoate <=> Propanoyl-CoA. ATP + Propanoate + CoA <=> AMP + Diphosphate + Propanoyl-CoA (R00925, EC 6.2.1.1, 6.2.1.17). Catalysed by acetyl-CoA synthetase: acs; propionyl-CoA synthetase: IDJ81_03575.
myo-Inositol 4-phosphate <=> myo-Inositol. myo-Inositol 4-phosphate + H2O <=> myo-Inositol + Orthophosphate (R01186, EC 3.1.3.25). Catalysed by myo-inositol-1(or 4)-monophosphatase: IDJ81_03765, IDJ81_10555.
Agmatine <=> N-Carbamoylputrescine. Agmatine + H2O <=> N-Carbamoylputrescine + Ammonia (R01416, EC 3.5.3.12). Catalysed by agmatine deiminase: IDJ81_02165.
N-Carbamoylputrescine <=> Putrescine. N-Carbamoylputrescine + H2O <=> Putrescine + CO2 + Ammonia (R01152, EC 3.5.1.53). Catalysed by N-carbamoylputrescine amidase: aguB (IDJ81_05250).
N1-[(S)-3-amino-3-carboxypropyl]agmatine <=> N1-(3-Aminopropyl)agmatine. N1-[(S)-3-amino-3-carboxypropyl]agmatine <=> N1-(3-Aminopropyl)agmatine + CO2 (R13284, EC 4.1.1.127). Catalysed by carboxyaminopropylagmatine decarboxylase: IDJ81_12720.
5-Hydroxy-L-tryptophan <=> 5-Hydroxy-N-formylkynurenine. 5-Hydroxy-L-tryptophan + Oxygen <=> 5-Hydroxy-N-formylkynurenine (R02702, EC 1.13.11.52). Catalysed by indoleamine 2,3-dioxygenase: IDJ81_12080.
3,4-Dihydroxymandelaldehyde <=> 3,4-Dihydroxyphenylethyleneglycol. 3,4-Dihydroxyphenylethyleneglycol + NAD+ <=> 3,4-Dihydroxymandelaldehyde + NADH + H+ (R04880, EC 1.1.1.1). Catalysed by S-(hydroxymethyl)glutathione dehydrogenase / alcohol dehydrogenase: IDJ81_01315, IDJ81_09565; alcohol dehydrogenase, propanol-preferring: adhP.
L-Glutamate 5-semialdehyde <=> L-Glutamate. L-Glutamate 5-semialdehyde + NAD+ + H2O <=> L-Glutamate + NADH + H+ (R00245, EC 1.2.1.88). Catalysed by RHH-type transcriptional regulator, proline utilization regulon repressor / proline dehydrogenase / delta 1-pyrroline-5-carboxylate dehydrogenase: putA.
3'-Phosphoadenylyl sulfate <=> Adenylyl sulfate. 3'-Phosphoadenylyl sulfate + H2O <=> Adenylyl sulfate + Orthophosphate (R00508, EC 3.1.3.7). Catalysed by 3'(2'), 5'-bisphosphate nucleotidase: IDJ81_13370.
Lactose <=> alpha-D-Glucose + D-Galactose. Lactose + H2O <=> alpha-D-Glucose + D-Galactose (R01678, EC 3.2.1.23). Catalysed by beta-galactosidase: IDJ81_03465.
sn-Glycerol 3-phosphate <=> Glycerone phosphate. sn-Glycerol 3-phosphate + NAD+ <=> Glycerone phosphate + NADH + H+ (R00842, EC 1.1.1.94). Catalysed by glycerol-3-phosphate dehydrogenase (NAD(P)+): IDJ81_05605.
sn-Glycerol 3-phosphate <=> Glycerone phosphate. sn-Glycerol 3-phosphate + NADP+ <=> Glycerone phosphate + NADPH + H+ (R00844, EC 1.1.1.94). Catalysed by glycerol-3-phosphate dehydrogenase (NAD(P)+): IDJ81_05605.
sn-Glycerol 3-phosphate <=> Glycerol. ATP + Glycerol <=> ADP + sn-Glycerol 3-phosphate (R00847, EC 2.7.1.30). Catalysed by glycerol kinase: IDJ81_01015, IDJ81_03335.
sn-Glycerol 3-phosphate <=> Glycerone phosphate. sn-Glycerol 3-phosphate + FAD <=> Glycerone phosphate + FADH2 (R00848, EC 1.1.5.3). Catalysed by glycerol-3-phosphate dehydrogenase: glpD (IDJ81_00195).
sn-Glycerol 3-phosphate <=> 1-Acyl-sn-glycerol 3-phosphate. Acyl phosphate + sn-Glycerol 3-phosphate <=> 1-Acyl-sn-glycerol 3-phosphate + Orthophosphate (R12241, EC 2.3.1.275). Catalysed by acyl phosphate:glycerol-3-phosphate acyltransferase: plsY (IDJ81_12685).
Phytic acid <=> D-myo-Inositol 1,2,4,5,6-pentakisphosphate. Phytic acid + H2O <=> D-myo-Inositol 1,2,4,5,6-pentakisphosphate + Orthophosphate (R03371, EC 3.1.3.8). Catalysed by 3-phytase: IDJ81_05715.
4-Deoxy-L-threo-hex-4-enopyranuronate <=> 5-Dehydro-4-deoxy-D-glucuronate (R13196, EC 4.2.99.25). Catalysed by unsaturated pyranuronate lyase: IDJ81_07190.
CDP-diacylglycerol <=> Phosphatidylglycerophosphate. CDP-diacylglycerol + sn-Glycerol 3-phosphate <=> CMP + Phosphatidylglycerophosphate (R01801, EC 2.7.8.5). Catalysed by CDP-diacylglycerol---glycerol-3-phosphate 3-phosphatidyltransferase: pgsA (IDJ81_08735).
Cardiolipin <=> Phosphatidylglycerol. 2 Phosphatidylglycerol <=> Cardiolipin + Glycerol (R07390, EC 2.7.8.-). Catalysed by cardiolipin synthase A/B: IDJ81_05425, cls (IDJ81_12580).
D-Glucose 6-phosphate <=> D-Glucose. ATP + D-Glucose <=> ADP + D-Glucose 6-phosphate (R00299, EC 2.7.1.2). Catalysed by glucokinase: glk.
D-Glucose 6-phosphate <=> D-Fructose 6-phosphate (R00771, EC 5.3.1.9). Catalysed by glucose-6-phosphate isomerase: pgi.
Lactosylceramide <=> Glucosylceramide. Lactosylceramide + H2O <=> Glucosylceramide + D-Galactose (R03355, EC 3.2.1.23). Catalysed by beta-galactosidase: IDJ81_03465.
Glutathione <=> Cys-Gly. Glutathione + H2O <=> Cys-Gly + L-Glutamate (R00494, EC 3.4.19.13). Catalysed by gamma-glutamyltranspeptidase / glutathione hydrolase: ggt (IDJ81_02895), ggt (IDJ81_07015).
Cys-Gly <=> Glycine + L-Cysteine. Cys-Gly + H2O <=> L-Cysteine + Glycine (R00899, EC 3.4.11.1, 3.4.11.2). Catalysed by leucyl aminopeptidase: IDJ81_07640, IDJ81_09250; aminopeptidase N: pepN (IDJ81_03870).
Glutathione <=> (5-L-Glutamyl)-L-amino acid. Glutathione + L-Amino acid <=> Cys-Gly + (5-L-Glutamyl)-L-amino acid (R01262, EC 2.3.2.2). Catalysed by gamma-glutamyltranspeptidase / glutathione hydrolase: ggt.
Glutathione <=> R-S-Glutathione. RX + Glutathione <=> Halide + R-S-Glutathione (R03522, EC 2.5.1.18). Catalysed by glutathione S-transferase: IDJ81_00060, IDJ81_01295, IDJ81_02510, IDJ81_07525, IDJ81_07535, IDJ81_09800.
R-S-Glutathione <=> R-S-Cysteinylglycine. R-S-Glutathione + H2O <=> R-S-Cysteinylglycine + L-Glutamate (R03916, EC 2.3.2.2). Catalysed by gamma-glutamyltranspeptidase / glutathione hydrolase: ggt.
R-S-Cysteinylglycine <=> S-Substituted L-cysteine. R-S-Cysteinylglycine + H2O <=> S-Substituted L-cysteine + Glycine (R04951, EC 3.4.11.1, 3.4.11.2). Catalysed by leucyl aminopeptidase: IDJ81_07640, IDJ81_09250; aminopeptidase N: pepN.
Glutathione disulfide <=> Glutathione. 2 Glutathione + NADP+ <=> Glutathione disulfide + NADPH + H+ (R00115, EC 1.8.1.7). Catalysed by glutathione reductase (NADPH): gor (IDJ81_12635).
Glutathione disulfide <=> Glutathione. Hydrogen peroxide + 2 Glutathione <=> Glutathione disulfide + 2 H2O (R00274, EC 1.11.1.9). Catalysed by glutathione peroxidase: IDJ81_12230.
Glutathione disulfide <=> Glutathione. 2 Glutathione + ROOH <=> Glutathione disulfide + H2O + ROH (R12578, EC 1.11.1.27). Catalysed by glutaredoxin/glutathione-dependent peroxiredoxin: IDJ81_12500.
L-Fucose <=> L-Fucono-1,5-lactone. L-Fucose + NAD+ <=> L-Fucono-1,5-lactone + NADH + H+ (R08926, EC 1.1.1.122). Catalysed by D-threo-aldose 1-dehydrogenase: IDJ81_03485.
Nitroalkane <=> Nitrite. Ethylnitronate + Oxygen + Reduced FMN <=> Acetaldehyde + Nitrite + FMN + H2O (R00025, EC 1.13.12.16). Catalysed by nitronate monooxygenase: IDJ81_07680, IDJ81_10990.
Peptide <=> L-Proline. Peptide + H2O <=> L-Proline + Peptide (R00135, EC 3.4.11.5). Catalysed by proline iminopeptidase: pip (IDJ81_11180).
4-Hydroxy-2-oxoglutarate <=> Glyoxylate. 4-Hydroxy-2-oxoglutarate <=> Pyruvate + Glyoxylate (R00470, EC 4.1.3.42). Catalysed by 2-dehydro-3-deoxyphosphogluconate aldolase / (4S)-4-hydroxy-2-oxoglutarate aldolase: eda.
L-Asparagine <=> L-Aspartate. L-Asparagine + H2O <=> L-Aspartate + Ammonia (R00485, EC 3.5.1.1). Catalysed by L-asparaginase: IDJ81_08925; L-asparaginase / beta-aspartyl-peptidase: IDJ81_15130.
L-Asparagine <=> L-Aspartate. ATP + L-Aspartate + L-Glutamine + H2O <=> AMP + Diphosphate + L-Asparagine + L-Glutamate (R00578, EC 6.3.5.4). Catalysed by asparagine synthase (glutamine-hydrolysing): IDJ81_11435.
ITP <=> IMP. ITP + H2O <=> IMP + Diphosphate (R00720, EC 3.6.1.66). Catalysed by XTP/dITP diphosphohydrolase: rdgB; nucleoside triphosphate diphosphatase: mazG.
ITP <=> IDP. ATP + IDP <=> ADP + ITP (R00722, EC 2.7.4.6). Catalysed by nucleoside-diphosphate kinase: ndk.
Ethanol <=> Acetaldehyde. Ethanol + NAD+ <=> Acetaldehyde + NADH + H+ (R00754, EC 1.1.1.1). Catalysed by S-(hydroxymethyl)glutathione dehydrogenase / alcohol dehydrogenase: IDJ81_01315, IDJ81_09565; alcohol dehydrogenase, propanol-preferring: adhP.
Dolichyl phosphate D-mannose <=> GDP-mannose + Dolichyl phosphate. GDP-mannose + Dolichyl phosphate <=> GDP + Dolichyl phosphate D-mannose (R01009, EC 2.4.1.83). Catalysed by dolichol-phosphate mannosyltransferase: IDJ81_05760.
ADP-ribose <=> D-Ribose 5-phosphate. ADP-ribose + H2O <=> AMP + D-Ribose 5-phosphate (R01054, EC 3.6.1.13, 3.6.1.-). Catalysed by ADP-ribose diphosphatase: IDJ81_09175.
Butanal <=> Butanoyl-CoA. Butanal + CoA + NAD+ <=> Butanoyl-CoA + NADH + H+ (R01172, EC 1.2.1.10, 1.2.1.87). Catalysed by acetaldehyde/propanal dehydrogenase: IDJ81_04965.
O-Acetyl-L-homoserine <=> L-Homocysteine. O-Acetyl-L-homoserine + Hydrogen sulfide <=> L-Homocysteine + Acetate (R01287, EC 2.5.1.49). Catalysed by O-acetylhomoserine (thiol)-lyase: IDJ81_08795.
Acyl-[acyl-carrier protein] <=> trans-2,3-Dehydroacyl-[acyl-carrier protein]. Acyl-[acyl-carrier protein] + NADP+ <=> trans-2,3-Dehydroacyl-[acyl-carrier protein] + NADPH + H+ (R01404, EC 1.3.1.10). Catalysed by enoyl-[acyl-carrier protein] reductase I: fabI.
1,4-beta-D-Xylan <=> D-Xylose. D-Xylose + 1,4-beta-D-Xylan <=> 1,4-beta-D-Xylan + H2O (R01433, EC 3.2.1.37). Catalysed by xylan 1,4-beta-xylosidase: IDJ81_14125.
D-Xylose <=> D-Xylulose (R01432, EC 5.3.1.5). Catalysed by xylose isomerase: IDJ81_03355.
Cob(I)alamin <=> Cobamide coenzyme. ATP + Cob(I)alamin <=> Triphosphate + Cobamide coenzyme (R01492, EC 2.5.1.17). Catalysed by cob(I)alamin adenosyltransferase: IDJ81_01590.
Deoxycytidine <=> dCMP. dCMP + H2O <=> Deoxycytidine + Orthophosphate (R01664, EC 3.1.3.5). Catalysed by 5'-nucleotidase: IDJ81_06360; 5'/3'-nucleotidase: surE.
Pyridoxal <=> Pyridoxamine. Pyridoxamine + H2O + Oxygen <=> Pyridoxal + Ammonia + Hydrogen peroxide (R01710, EC 1.4.3.5). Catalysed by pyridoxamine 5'-phosphate oxidase: pdxH.
Pyridoxal <=> Pyridoxine. Pyridoxine + Oxygen <=> Pyridoxal + Hydrogen peroxide (R01711, EC 1.4.3.5). Catalysed by pyridoxamine 5'-phosphate oxidase: pdxH.
(R)-S-Lactoylglutathione <=> (R)-Lactate. (R)-S-Lactoylglutathione + H2O <=> Glutathione + (R)-Lactate (R01736, EC 3.1.2.6). Catalysed by hydroxyacylglutathione hydrolase: gloB (IDJ81_10185), IDJ81_13020.
O-Acetyl-L-homoserine <=> L-Homoserine. Acetyl-CoA + L-Homoserine <=> CoA + O-Acetyl-L-homoserine (R01776, EC 2.3.1.31). Catalysed by homoserine O-acetyltransferase/O-succinyltransferase: IDJ81_06485.
O-Acetyl-L-homoserine <=> L-Homocysteine. O-Acetyl-L-homoserine + Thiosulfate + Thioredoxin + H+ <=> L-Homocysteine + Sulfite + Thioredoxin disulfide + Acetate (R02026). Catalysed by O-acetylhomoserine (thiol)-lyase: IDJ81_08795.
Nicotinamide-beta-riboside <=> Nicotinamide D-ribonucleotide. Nicotinamide D-ribonucleotide + H2O <=> Nicotinamide-beta-riboside + Orthophosphate (R02323, EC 3.1.3.5). Catalysed by 5'-nucleotidase: IDJ81_06360; 5'/3'-nucleotidase: surE.
Nicotinamide D-ribonucleotide <=> NAD+. NAD+ + H2O <=> AMP + Nicotinamide D-ribonucleotide (R00103, EC 3.6.1.22, 3.6.1.9). Catalysed by NAD+ diphosphatase: nudC; nucleoside triphosphate diphosphatase: mazG.
Nicotinamide D-ribonucleotide <=> NAD+. ATP + Nicotinamide D-ribonucleotide <=> Diphosphate + NAD+ (R00137, EC 2.7.7.18). Catalysed by nicotinate-nucleotide adenylyltransferase: IDJ81_02460.
Nicotinamide D-ribonucleotide <=> Nicotinate D-ribonucleotide. Nicotinamide D-ribonucleotide + H2O <=> Nicotinate D-ribonucleotide + Ammonia (R02322, EC 3.5.1.42). Catalysed by nicotinamide-nucleotide amidase: IDJ81_10680.
L-Rhamnofuranose <=> L-Rhamnono-1,4-lactone. L-Rhamnofuranose + NAD+ <=> L-Rhamnono-1,4-lactone + NADH + H+ (R03942, EC 1.1.1.173). Catalysed by L-rhamnose 1-dehydrogenase: IDJ81_03365.
L-Rhamnonate <=> 2-Dehydro-3-deoxy-L-rhamnonate. L-Rhamnonate <=> 2-Dehydro-3-deoxy-L-rhamnonate + H2O (R03774, EC 4.2.1.90). Catalysed by L-rhamnonate dehydratase: rhmD (IDJ81_03375).
2-Dehydro-3-deoxy-L-rhamnonate <=> 2,4-Diketo-3-deoxy-L-fuconate. 2-Dehydro-3-deoxy-L-rhamnonate + NAD+ <=> 2,4-Diketo-3-deoxy-L-fuconate + NADH + H+ (R11339, EC 1.1.1.401). Catalysed by 2-dehydro-3-deoxy-L-rhamnonate dehydrogenase (NAD+): IDJ81_03385.
2,4-Diketo-3-deoxy-L-fuconate <=> (S)-Lactate. 2,4-Diketo-3-deoxy-L-fuconate + H2O <=> (S)-Lactate + Pyruvate (R10691, EC 3.7.1.26). Catalysed by 2,4-didehydro-3-deoxy-L-rhamnonate hydrolase: IDJ81_03380.
Deoxycytidine <=> Deoxyuridine. Deoxycytidine + H2O <=> Deoxyuridine + Ammonia (R02485, EC 3.5.4.5). Catalysed by cytidine deaminase: IDJ81_00155.
Deoxyuridine <=> dUMP. ATP + Deoxyuridine <=> ADP + dUMP (R02099, EC 2.7.1.21). Catalysed by thymidine kinase: IDJ81_06700.
Deoxyuridine <=> dUMP. dUMP + H2O <=> Deoxyuridine + Orthophosphate (R02102, EC 3.1.3.5). Catalysed by 5'-nucleotidase: IDJ81_06360; 5'/3'-nucleotidase: surE.
(R)-S-Lactoylglutathione <=> Methylglyoxal. (R)-S-Lactoylglutathione <=> Glutathione + Methylglyoxal (R02530, EC 4.4.1.5). Catalysed by lactoylglutathione lyase: IDJ81_15005.
beta-D-Fructose 6-phosphate <=> alpha-D-Glucose 6-phosphate. alpha-D-Glucose 6-phosphate <=> beta-D-Fructose 6-phosphate (R02740, EC 5.3.1.9). Catalysed by glucose-6-phosphate isomerase: pgi.
3-Oxoacyl-[acyl-carrier protein] <=> (3R)-3-Hydroxyacyl-[acyl-carrier protein]. (3R)-3-Hydroxyacyl-[acyl-carrier protein] + NADP+ <=> 3-Oxoacyl-[acyl-carrier protein] + NADPH + H+ (R02767, EC 1.1.1.100). Catalysed by 3-oxoacyl-[acyl-carrier protein] reductase: IDJ81_07200, fabG, IDJ81_12375.
(3R)-3-Hydroxyacyl-[acyl-carrier protein] <=> trans-2,3-Dehydroacyl-[acyl-carrier protein]. (3R)-3-Hydroxyacyl-[acyl-carrier protein] <=> trans-2,3-Dehydroacyl-[acyl-carrier protein] + H2O (R10208, EC 4.2.1.59). Catalysed by 3-hydroxyacyl-[acyl-carrier-protein] dehydratase: fabZ.
UDP-N-acetylmuramoyl-L-alanine <=> UDP-N-acetylmuramoyl-L-alanyl-D-glutamate. ATP + UDP-N-acetylmuramoyl-L-alanine + D-Glutamate <=> ADP + Orthophosphate + UDP-N-acetylmuramoyl-L-alanyl-D-glutamate (R02783, EC 6.3.2.9). Catalysed by UDP-N-acetylmuramoylalanine--D-glutamate ligase: murD (IDJ81_07755).
UDP-N-acetylmuramoyl-L-alanyl-gamma-D-glutamyl-L-lysine <=> UDPMurNAc(oyl-L-Ala-D-gamma-Glu-L-Lys-D-Ala-D-Ala). ATP + UDP-N-acetylmuramoyl-L-alanyl-gamma-D-glutamyl-L-lysine + D-Alanyl-D-alanine <=> ADP + Orthophosphate + UDPMurNAc(oyl-L-Ala-D-gamma-Glu-L-Lys-D-Ala-D-Ala) (R04573, EC 6.3.2.10). Catalysed by UDP-N-acetylmuramoyl-tripeptide--D-alanyl-D-alanine ligase: IDJ81_07745.
UDPMurNAc(oyl-L-Ala-D-gamma-Glu-L-Lys-D-Ala-D-Ala) <=> MurAc(oyl-L-Ala-D-gamma-Glu-L-Lys-D-Ala-D-Ala)-diphospho-undecaprenol. UDPMurNAc(oyl-L-Ala-D-gamma-Glu-L-Lys-D-Ala-D-Ala) + di-trans,poly-cis-Undecaprenyl phosphate <=> UMP + MurAc(oyl-L-Ala-D-gamma-Glu-L-Lys-D-Ala-D-Ala)-diphospho-undecaprenol (R05629, EC 2.7.8.13). Catalysed by phospho-N-acetylmuramoyl-pentapeptide-transferase: IDJ81_07750.
MurAc(oyl-L-Ala-D-gamma-Glu-L-Lys-D-Ala-D-Ala)-diphospho-undecaprenol <=> Undecaprenyl-diphospho-N-acetylmuramoyl-(N-acetylglucosamine)-L-alanyl-gamma-D-glutamyl-L-lysyl-D-alanyl-D-alanine. MurAc(oyl-L-Ala-D-gamma-Glu-L-Lys-D-Ala-D-Ala)-diphospho-undecaprenol + UDP-N-acetyl-alpha-D-glucosamine <=> Undecaprenyl-diphospho-N-acetylmuramoyl-(N-acetylglucosamine)-L-alanyl-gamma-D-glutamyl-L-lysyl-D-alanyl-D-alanine + UDP (R05662, EC 2.4.1.227). Catalysed by UDP-N-acetylglucosamine--N-acetylmuramyl-(pentapeptide) pyrophosphoryl-undecaprenol N-acetylglucosamine transferase: murG.
XTP <=> Xanthosine 5'-phosphate. XTP + H2O <=> Xanthosine 5'-phosphate + Diphosphate (R02720, EC 3.6.1.66). Catalysed by XTP/dITP diphosphohydrolase: rdgB.
Pantetheine <=> Pantetheine 4'-phosphate. ATP + Pantetheine <=> ADP + Pantetheine 4'-phosphate (R02971, EC 2.7.1.33). Catalysed by type III pantothenate kinase: IDJ81_11265.
UDP-N-acetylmuramoyl-L-alanine <=> UDP-N-acetylmuramate. ATP + UDP-N-acetylmuramate + L-Alanine <=> ADP + Orthophosphate + UDP-N-acetylmuramoyl-L-alanine (R03193, EC 6.3.2.8). Catalysed by UDP-N-acetylmuramate--alanine ligase: IDJ81_07770, IDJ81_10345.
3'-AMP <=> Adenosine. 3'-AMP + H2O <=> Adenosine + Orthophosphate (R01562, EC 3.1.3.6). Catalysed by 5'/3'-nucleotidase: surE.
3'-UMP <=> Uridine. 3'-UMP + H2O <=> Uridine + Orthophosphate (R01877, EC 3.1.3.6). Catalysed by 5'/3'-nucleotidase: surE.
Carbamate <=> Carbamoyl phosphate. ATP + Carbamate <=> ADP + Carbamoyl phosphate (R01395, EC 6.3.5.5). Catalysed by carbamoyl-phosphate synthase large subunit: carB; carbamoyl-phosphate synthase small subunit: carA.
D-Allose 6-phosphate <=> D-Allulose 6-phosphate (R09030, EC 5.3.1.6). Catalysed by ribose 5-phosphate isomerase B: rpiB.
L-Selenocysteine <=> L-Alanine + Hydrogen selenide. L-Selenocysteine + Reduced acceptor <=> Hydrogen selenide + L-Alanine + Acceptor (R03599, EC 4.4.1.16). Catalysed by cysteine desulfurase / selenocysteine lyase: IDJ81_02940.
Glutaminyl-tRNA <=> L-Glutamyl-tRNA(Gln). Glutaminyl-tRNA + L-Glutamate + Orthophosphate + ADP <=> L-Glutamyl-tRNA(Gln) + L-Glutamine + ATP + H2O (R03905, EC 6.3.5.7). Catalysed by aspartyl-tRNA(Asn)/glutamyl-tRNA(Gln) amidotransferase subunit A: gatA (IDJ81_14880); aspartyl-tRNA(Asn)/glutamyl-tRNA(Gln) amidotransferase subunit B: gatB (IDJ81_14870); aspartyl-tRNA(Asn)/glutamyl-tRNA(Gln) amidotransferase subunit C: gatC (IDJ81_14885).
3'-CMP <=> Cytidine. 3'-CMP + H2O <=> Cytidine + Orthophosphate (R02370, EC 3.1.3.6). Catalysed by 5'/3'-nucleotidase: surE.
3-Hydroxyisovaleryl-CoA <=> 3-Methylcrotonyl-CoA. 3-Hydroxyisovaleryl-CoA <=> 3-Methylcrotonyl-CoA + H2O (R04137, EC 4.2.1.17). Catalysed by enoyl-CoA hydratase: IDJ81_12875.
(2S,3S)-3-Hydroxy-2-methylbutanoyl-CoA <=> 2-Methylbut-2-enoyl-CoA. (2S,3S)-3-Hydroxy-2-methylbutanoyl-CoA <=> 2-Methylbut-2-enoyl-CoA + H2O (R04204, EC 4.2.1.17). Catalysed by enoyl-CoA hydratase: IDJ81_12875.
2-Methylbut-2-enoyl-CoA <=> (S)-2-Methylbutanoyl-CoA. (S)-2-Methylbutanoyl-CoA + Acceptor <=> 2-Methylbut-2-enoyl-CoA + Reduced acceptor (R03172, EC 1.3.8.7). Catalysed by acyl-CoA dehydrogenase: IDJ81_04370, IDJ81_04385, IDJ81_04445, IDJ81_06830, IDJ81_09570, IDJ81_14565, IDJ81_14585.
4-Hydroxyphenylethanol <=> 4-Hydroxyphenylacetaldehyde. 4-Hydroxyphenylethanol + NAD+ <=> 4-Hydroxyphenylacetaldehyde + NADH + H+ (R04304, EC 1.1.1.90). Catalysed by aryl-alcohol dehydrogenase: IDJ81_14620.
Phenylpropanoate <=> cis-3-(Carboxy-ethyl)-3,5-cyclo-hexadiene-1,2-diol. Phenylpropanoate + Oxygen + NADH + H+ <=> cis-3-(Carboxy-ethyl)-3,5-cyclo-hexadiene-1,2-diol + NAD+ (R06782, EC 1.14.12.19). Catalysed by 3-phenylpropionate/trans-cinnamate dioxygenase ferredoxin reductase component: IDJ81_02220, IDJ81_04275, IDJ81_05000.
L-Selenocystathionine <=> Selenohomocysteine. L-Selenocystathionine + H2O <=> Selenohomocysteine + Ammonia + Pyruvate (R04941, EC 4.4.1.13). Catalysed by cysteine-S-conjugate beta-lyase: metC.
Selenohomocysteine <=> L-Selenomethionine. Selenohomocysteine + 5-Methyltetrahydropteroyltri-L-glutamate <=> L-Selenomethionine + Tetrahydropteroyltri-L-glutamate (R09365, EC 2.1.1.13). Catalysed by 5-methyltetrahydrofolate--homocysteine methyltransferase: IDJ81_07285, metH.
L-Selenomethionine <=> Methaneselenol. L-Selenomethionine + H2O <=> Methaneselenol + Ammonia + 2-Oxobutanoate (R04770, EC 4.4.1.11). Catalysed by methionine-gamma-lyase: IDJ81_13010.
L-Selenomethionine <=> Selenomethionyl-tRNA(Met). ATP + L-Selenomethionine + tRNA(Met) <=> AMP + Diphosphate + Selenomethionyl-tRNA(Met) (R04773, EC 6.1.1.10). Catalysed by methionyl-tRNA synthetase: IDJ81_10750.
Guanosine 3'-phosphate <=> Guanosine. Guanosine 3'-phosphate + H2O <=> Guanosine + Orthophosphate (R02148, EC 3.1.3.6). Catalysed by 5'/3'-nucleotidase: surE.
trans-3-Chloroallyl aldehyde <=> trans-3-Chloro-2-propene-1-ol. trans-3-Chloro-2-propene-1-ol + NAD+ <=> trans-3-Chloroallyl aldehyde + NADH + H+ (R05233, EC 1.1.1.1). Catalysed by S-(hydroxymethyl)glutathione dehydrogenase / alcohol dehydrogenase: IDJ81_01315, IDJ81_09565; alcohol dehydrogenase, propanol-preferring: adhP.
cis-3-Chloroallyl aldehyde <=> cis-3-Chloro-2-propene-1-ol. cis-3-Chloro-2-propene-1-ol + NAD+ <=> cis-3-Chloroallyl aldehyde + NADH + H+ (R05234, EC 1.1.1.1). Catalysed by S-(hydroxymethyl)glutathione dehydrogenase / alcohol dehydrogenase: IDJ81_01315, IDJ81_09565; alcohol dehydrogenase, propanol-preferring: adhP.
Adipyl-CoA <=> 5-Carboxy-2-pentenoyl-CoA. Adipyl-CoA + FAD <=> 5-Carboxy-2-pentenoyl-CoA + FADH2 (R06943, EC 1.3.99.-). Catalysed by acyl-CoA dehydrogenase: IDJ81_00550.
cis-2-Chloro-4-carboxymethylenebut-2-en-1,4-olide <=> 2-Chloromaleylacetate. cis-2-Chloro-4-carboxymethylenebut-2-en-1,4-olide + H2O <=> 2-Chloromaleylacetate (R05511, EC 3.1.1.45). Catalysed by carboxymethylenebutenolidase: IDJ81_02685.
L-Allothreonine <=> Glycine. L-Allothreonine <=> Glycine + Acetaldehyde (R06171, EC 4.1.2.48). Catalysed by threonine aldolase: IDJ81_03855.
4-Fluoromuconolactone <=> 2-Maleylacetate. 4-Fluoromuconolactone + H2O <=> 2-Maleylacetate + Hydrofluoric acid (R08121, EC 3.1.1.45). Catalysed by carboxymethylenebutenolidase: IDJ81_02685.
Linamarin <=> Acetone cyanohydrin. Linamarin + H2O <=> Acetone cyanohydrin + beta-D-Glucose (R10040, EC 3.2.1.21). Catalysed by beta-glucosidase: bglX, IDJ81_14505.
2-Dehydro-3-deoxy-L-fuconate <=> 2,4-Diketo-3-deoxy-L-fuconate. 2-Dehydro-3-deoxy-L-fuconate + NAD+ <=> 2,4-Diketo-3-deoxy-L-fuconate + NADH + H+ (R10690, EC 1.1.1.434). Catalysed by 2-dehydro-3-deoxy-L-fuconate 4-dehydrogenase: IDJ81_03475.
L-Rhamnose <=> L-Rhamnono-1,4-lactone. L-Rhamnose + NADP+ <=> L-Rhamnono-1,4-lactone + NADPH + H+ (R10788, EC 1.1.1.377, 1.1.1.378). Catalysed by L-rhamnose 1-dehydrogenase: IDJ81_03365.
(S)-2-Aminobutanoate <=> 2-Oxobutanoate. (S)-2-Aminobutanoate + 2-Oxoglutarate <=> 2-Oxobutanoate + L-Glutamate (R10991, EC 2.6.1.42). Catalysed by branched-chain amino acid aminotransferase: IDJ81_04190, IDJ81_09135.
(S)-2-Aminobutanoate <=> gamma-L-Glutamyl-L-2-aminobutyrate. ATP + L-Glutamate + (S)-2-Aminobutanoate <=> ADP + Orthophosphate + gamma-L-Glutamyl-L-2-aminobutyrate (R10993, EC 6.3.2.2). Catalysed by glutamate---cysteine ligase: IDJ81_00420.
gamma-L-Glutamyl-L-2-aminobutyrate <=> Ophthalmate. ATP + gamma-L-Glutamyl-L-2-aminobutyrate + Glycine <=> ADP + Orthophosphate + Ophthalmate (R10994, EC 6.3.2.3). Catalysed by glutathione synthase: gshB.
L-Rhamnose <=> L-Rhamnono-1,4-lactone. L-Rhamnose + NAD+ <=> L-Rhamnono-1,4-lactone + NADH + H+ (R10995, EC 1.1.1.378). Catalysed by L-rhamnose 1-dehydrogenase: IDJ81_03365.
Daidzin <=> Daidzein. Daidzin + H2O <=> Daidzein + beta-D-Glucose (R13051, EC 3.2.1.21). Catalysed by beta-glucosidase: bglX, IDJ81_14505.
Acyl-[acyl-carrier protein] + Malonyl-[acyl-carrier protein] <=> 3-Oxoacyl-[acyl-carrier protein] + CO2 + Acyl-carrier protein (R02768, EC 2.3.1.179). Catalysed by 3-oxoacyl-[acyl-carrier-protein] synthase II: fabF.

[Other genes on the map]
ccoN (IDJ81_00250): cytochrome-c oxidase, cbb3-type subunit I [K00404; EC 7.1.1.9]
ccoO (IDJ81_00245): cytochrome-c oxidase, cbb3-type subunit II [K00405]
ccoP (IDJ81_00235): cytochrome-c oxidase, cbb3-type subunit III [K00406]
petA (IDJ81_03880): ubiquinol-cytochrome c reductase iron-sulfur subunit [K00411; EC 7.1.1.8]
IDJ81_03885: cytochrome b/b6 [K00412]
IDJ81_03890: cytochrome c1 [K00413]
cydX (IDJ81_06935): cytochrome bd-I oxidase subunit CydX [K00424; EC 7.1.1.7]
IDJ81_10165: F0F1 ATP synthase subunit A [K02108]
IDJ81_10175: ATPase [K02109]
IDJ81_10180: hypothetical protein [K02109]
IDJ81_10170: F0F1 ATP synthase subunit C [K02110]
IDJ81_09775: F0F1 ATP synthase subunit alpha [K02111; EC 7.1.2.2, 7.2.2.1]
atpD (IDJ81_09765): F0F1 ATP synthase subunit beta [K02112; EC 7.1.2.2, 7.2.2.1]
IDJ81_09780: F0F1 ATP synthase subunit delta [K02113]
IDJ81_09760: ATP synthase F1 subunit epsilon [K02114]
IDJ81_09770: F0F1 ATP synthase subunit gamma [K02115]
IDJ81_09425: cytochrome c oxidase assembly protein [K02258]
ctaD (IDJ81_09410): cytochrome c oxidase subunit I [K02274; EC 7.1.1.9]
coxB (IDJ81_09405): cytochrome c oxidase subunit II [K02275; EC 7.1.1.9]
IDJ81_09430: cytochrome c oxidase subunit 3 [K02276; EC 7.1.1.9]
IDJ81_07735: penicillin-binding protein 2 [K03587; EC 3.4.16.4]
mtgA (IDJ81_15070): monofunctional biosynthetic peptidoglycan transglycosylase [K03814; EC 2.4.99.28]
IDJ81_01290: PBP1A family penicillin-binding protein [K05366; EC 2.4.99.28, 3.4.16.4]
IDJ81_11400: transglycosylase domain-containing protein [K05366; EC 2.4.99.28, 3.4.16.4]
mrdA (IDJ81_11710): penicillin-binding protein 2 [K05515; EC 3.4.16.4]
IDJ81_10765: D-alanyl-D-alanine carboxypeptidase [K07258; EC 3.4.16.4]
dacB (IDJ81_04220): D-alanyl-D-alanine carboxypeptidase/D-alanyl-D-alanine-endopeptidase [K07259; EC 3.4.16.4, 3.4.21.-]
IDJ81_01380: c-type cytochrome [K08738]
IDJ81_13895: c-type cytochrome [K08738]
IDJ81_07840: NAD(P)-dependent oxidoreductase [K28561; EC 1.-.-.-]
IDJ81_03420: L-rhamnose mutarotase [K29028; EC 5.1.3.29]
lldD (IDJ81_03360): FMN-dependent L-lactate dehydrogenase LldD [K29125; EC 1.1.5.15]
IDJ81_12345: alpha-hydroxy-acid oxidizing protein [K29125; EC 1.1.5.15]

[Modules complete in this genome]
Valine/isoleucine biosynthesis, pyruvate => valine / 2-oxobutanoate => isoleucine (M00019)
Serine biosynthesis, glycerate-3P => serine (M00020)
Cysteine biosynthesis, serine => cysteine (M00021)
Shikimate pathway, phosphoenolpyruvate + erythrose-4P => chorismate (M00022)
Tryptophan biosynthesis, chorismate => tryptophan (M00023)
Phenylalanine biosynthesis, chorismate => phenylpyruvate => phenylalanine (M00024)
Tetrahydrofolate biosynthesis, GTP => THF (M00126)
Ornithine biosynthesis, glutamate => ornithine (M00028)
Adenine ribonucleotide biosynthesis, IMP => ADP,ATP (M00049)
Guanine ribonucleotide biosynthesis, IMP => GDP,GTP (M00050)
Pyrimidine ribonucleotide biosynthesis, UMP => UDP/UTP,CDP/CTP (M00052)
Deoxyribonucleotide biosynthesis, ADP/GDP/CDP/UDP => dATP/dGTP/dCTP/dUTP (M00053)
Tyrosine biosynthesis, chorismate => arogenate => tyrosine (M00040)
beta-Oxidation, acyl-CoA synthesis (M00086)
Cytochrome bd ubiquinol oxidase (M00153)
NADH:quinone oxidoreductase, prokaryotes (M00144)
Succinate dehydrogenase, prokaryotes (M00149)
Citrate cycle, first carbon oxidation, oxaloacetate => 2-oxoglutarate (M00010)
Citrate cycle, second carbon oxidation, 2-oxoglutarate => oxaloacetate (M00011)
Glyoxylate cycle (M00012)
Glycolysis, core module involving three-carbon compounds (M00002)
Gluconeogenesis, oxaloacetate => fructose-6P (M00003)
PRPP biosynthesis, ribose-5P => PRPP (M00005)
Glutathione biosynthesis, glutamate => glutathione (M00118)
Pentose phosphate pathway, non-oxidative phase, fructose-6P => ribose-5P (M00007)
Entner-Doudoroff pathway, glucose-6P => glyceraldehyde-3P + pyruvate (M00008)
Citrate cycle (TCA cycle, Krebs cycle) (M00009)
Proline biosynthesis, glutamate => proline (M00015)
Lysine biosynthesis, succinyl-DAP pathway, aspartate => lysine (M00016)
Threonine biosynthesis, aspartate => homoserine => threonine (M00018)
Coenzyme A biosynthesis, pantothenate => CoA (M00120)
Biotin biosynthesis, pimeloyl-ACP/CoA => biotin (M00123)
Lycopene biosynthesis, geranylgeranyl-PP => lycopene (M00097)
Propanoyl-CoA metabolism, propanoyl-CoA => succinyl-CoA (M00741)
Cytochrome bc1 complex respiratory unit (M00151)
Cytochrome c oxidase, prokaryotes (M00155)
Glycine cleavage system (M00621)
Isoleucine biosynthesis, threonine => 2-oxobutanoate => isoleucine (M00570)
F-type ATPase, prokaryotes and chloroplasts (M00157)
Leucine biosynthesis, 2-oxoisovalerate => 2-oxoisocaproate (M00432)
Fatty acid biosynthesis, initiation (M00082)
Fatty acid biosynthesis, elongation (M00083)
CAM (Crassulacean acid metabolism), dark (M00168)
Pyruvate oxidation, pyruvate => acetyl-CoA (M00307)
beta-Oxidation (M00087)
Phosphatidylethanolamine (PE) biosynthesis, PA => PS => PE (M00093)
CAM (Crassulacean acid metabolism), light (M00169)
Arginine biosynthesis, ornithine => arginine (M00844)
Lipoic acid biosynthesis, plants and bacteria, octanoyl-ACP => dihydrolipoyl-E2/H (M00881)
Molybdenum cofactor biosynthesis, GTP => molybdenum cofactor (M00880)
Pyrimidine deoxyribonucleotide biosynthesis, UDP => dTTP (M00938)
Proline degradation, proline => glutamate (M00970)
UDP-GlcNAc biosynthesis, prokaryotes, Fru-6P => UDP-GlcNAc (M00909)
UDP-MurNAc biosynthesis, Fru-6P => UDP-MurNAc (M00995)
GDP-L-Fuc biosynthesis, GDP-Man => GDP-L-Fuc (M01016)
UDP-GlcA/GalA biosynthesis, UDP-Glc => UDP-GlcA => UDP-GalA (M00999)
UDP-ManNAcA biosynthesis, UDP-GlcNAc => UDP-ManNAcA (M01014)
Zeaxanthin biosynthesis, lycopene => beta-carotene => zeaxanthin (M01045)
Methylcitrate cycle (M00982)
GDP-Man biosynthesis, Fru-6P => GDP-Man (M01000)

[Related pathways]
Glycolysis / Gluconeogenesis; Citrate cycle (TCA cycle); Pentose phosphate pathway; Pentose and glucuronate interconversions; Fructose and mannose metabolism; Galactose metabolism; Ascorbate and aldarate metabolism; Fatty acid biosynthesis; Fatty acid elongation; Fatty acid degradation; Secondary bile acid biosynthesis; Ubiquinone and other terpenoid-quinone biosynthesis; Oxidative phosphorylation; Arginine biosynthesis; Purine metabolism; Pyrimidine metabolism; Alanine, aspartate and glutamate metabolism; Glycine, serine and threonine metabolism; Monobactam biosynthesis; Cysteine and methionine metabolism; Valine, leucine and isoleucine degradation; Valine, leucine and isoleucine biosynthesis; Lysine biosynthesis; Lysine degradation; Arginine and proline metabolism; Carbapenem biosynthesis; Histidine metabolism; Tyrosine metabolism; Phenylalanine metabolism; Chlorocyclohexane and chlorobenzene degradation; Benzoate degradation; Fluorobenzoate degradation; Tryptophan metabolism; Phenylalanine, tyrosine and tryptophan biosynthesis; Novobiocin biosynthesis; beta-Alanine metabolism; Taurine and hypotaurine metabolism; Selenocompound metabolism; Cyanoamino acid metabolism; D-Amino acid metabolism; Glutathione metabolism; Starch and sucrose metabolism; Other glycan degradation; Other types of O-glycan biosynthesis; Mannose type O-glycan biosynthesis; Amino sugar and nucleotide sugar metabolism; Streptomycin biosynthesis; Lipopolysaccharide biosynthesis; O-Antigen nucleotide sugar biosynthesis; Exopolysaccharide biosynthesis; Peptidoglycan biosynthesis; Teichoic acid biosynthesis; Glycerolipid metabolism; Inositol phosphate metabolism; Glycerophospholipid metabolism; Pyruvate metabolism; Dioxin degradation; Xylene degradation; Toluene degradation; Chloroalkane and chloroalkene degradation; Naphthalene degradation; Aminobenzoate degradation; Glyoxylate and dicarboxylate metabolism; Nitrotoluene degradation; Propanoate metabolism; Styrene degradation; Butanoate metabolism; C5-Branched dibasic acid metabolism; One carbon pool by folate; Methane metabolism; Carbon fixation by Calvin cycle; Other carbon fixation pathways; Thiamine metabolism; Riboflavin metabolism; Vitamin B6 metabolism; Nicotinate and nicotinamide metabolism; Pantothenate and CoA biosynthesis; Biotin metabolism; Lipoic acid metabolism; Folate biosynthesis; Porphyrin metabolism; Terpenoid backbone biosynthesis; Carotenoid biosynthesis; Pinene, camphor and geraniol degradation; Nitrogen metabolism; Sulfur metabolism; Caprolactam degradation; Degradation of flavonoids; Biosynthesis of various plant secondary metabolites; Biosynthesis of unsaturated fatty acids
